One subsystem of Path2Models BMID000000140650, a genome-scale metabolic model of Chloroflexus aurantiacus (strain ATCC 29364 / DSM 637 / Y-400-fl): 26 reactions and 37 genes.
The model assigns no subsystems; reactions are grouped by the KEGG pathway of their KEGG reaction, so a group may be only a fragment of its pathway. Arrows are two-way because the pipeline did not curate directions.

1. alpha-D-Glucose 6-phosphate ketol-isomerase, EC 5.3.1.9
   beta-D-fructofuranose 6-phosphate(2-) <=> alpha-D-glucose 6-phosphate(2-)  (intracellular)
   Genes: Chy400_2348 or MetaCyc_GHIY_2377_MONOMER
   KEGG R02740

2. ATP:alpha-D-glucose 6-phosphotransferase, EC 2.7.1.1, 2.7.1.2
   H(+) + alpha-D-glucose 6-phosphate(2-) + ADP <=> ATP + alpha-D-glucose  (intracellular)
   Genes: Chy400_2528 or Chy400_3451
   KEGG R01786

3. sucrose alpha-glucohydrolase, EC 3.2.1.20, 3.2.1.21, 3.2.1.22, 3.2.1.26, 3.2.1.48
   sucrose + H2O <=> beta-D-fructofuranose + alpha-D-glucose  (intracellular)
   Genes: Chy400_2050 or Chy400_2950
   KEGG R00802, R06088

4. D-Glucoside glucohydrolase, EC 3.2.1.21
   H2O + D-glucoside <=> a primary alcohol + alpha-D-glucose  (intracellular)
   Genes: Chy400_0387 or Chy400_0406 or Chy400_1175 or Chy400_1177 or Chy400_1682 or Chy400_4178
   KEGG R03527

5. maltose glucohydrolase, EC 3.2.1.20
   maltose + H2O <=> 2 alpha-D-glucose  (intracellular)
   Genes: Chy400_2050 or Chy400_3434 or Chy400_4186
   KEGG R00028, R06084

6. alpha-D-Glucose 6-phosphate phosphohydrolase, EC 3.1.3.9
   H2O + alpha-D-glucose 6-phosphate(2-) <=> phosphate + alpha-D-glucose  (intracellular)
   Genes: Chy400_2528 or Chy400_3451
   KEGG R01788

7. ATP:D-fructose 6-phosphotransferase, EC 2.7.1.1, 2.7.1.4
   H(+) + ADP + beta-D-fructofuranose 6-phosphate(2-) <=> beta-D-fructofuranose + ATP  (intracellular)
   Genes: Chy400_0621
   KEGG R00760, R00867

8. Sucrose 6-phosphate fructohydrolase, EC 3.2.1.26, 3.2.1.-
   H2O + Sucrose 6-phosphate <=> beta-D-fructofuranose + alpha-D-glucose 6-phosphate(2-)  (intracellular)
   Genes: Chy400_2950
   KEGG R03921

9. alpha-D-Glucose 1-phosphate 1,6-phosphomutase, EC 5.4.2.10, 5.4.2.2, 5.4.2.5, 5.4.2.6, 5.4.2.8
   alpha-D-glucose 6-phosphate(2-) <=> alpha-D-glucose 1-phosphate(2-)  (intracellular)
   Genes: MetaCyc_GHIY_1669_MONOMER
   KEGG R00959

10. CTP:alpha-D-glucose-1-phosphate cytidylyltransferase, EC 2.7.7.33
   H(+) + diphosphate(3-) + CDP-D-glucose(2-) <=> H(+) + CTP(3-) + alpha-D-glucose 1-phosphate(2-)  (intracellular)
   Genes: Chy400_1332 or MetaCyc_GHIY_1351_MONOMER
   KEGG R00956

11. ATP:alpha-D-glucose-1-phosphate adenylyltransferase, EC 2.7.7.27
   H(+) + ATP + alpha-D-glucose 1-phosphate(2-) <=> diphosphate(3-) + ADP-D-glucose  (intracellular)
   Genes: Chy400_2723 or Chy400_2724 or MetaCyc_GHIY_2766_MONOMER
   KEGG R00948

12. ADP-glucose: D-glucose 1-alpha-D-glucosyltransferase, EC 2.4.1.245
   H(+) + alpha,alpha-trehalose + ADP <=> D-glucopyranose + ADP-D-glucose  (intracellular)
   Genes: MetaCyc_GHIY_1289_MONOMER
   KEGG R08946

13. 1,4-alpha-D-Glucan:1,4-alpha-D-glucan 4-alpha-D-glycosyltransferase, EC 2.4.1.25
   maltose <=> D-glucopyranose + linear maltodextrin  (intracellular)
   Genes: Chy400_3434 or Chy400_4186 or Chy400_2050
   KEGG R05196, R06069

14. 1,4-alpha-D-Glucan:1,4-alpha-D-glucan 6-alpha-D-(1,4-alpha-D-glucano)-transferase, EC 2.4.1.18
   linear maltodextrin <=> starch  (intracellular)
   Genes: Chy400_1272
   KEGG R02110, R06186

15. 1,4-alpha-D-Glucan glucanohydrolase, EC 3.2.1.1
   starch <=> starch + H2O  (intracellular)
   Genes: Chy400_1271 or Chy400_3804
   KEGG R02108, R06209

16. 1,4-alpha-D-Glucan:orthophosphate alpha-D-glucosyltransferase, EC 2.4.1.1
   linear maltodextrin + alpha-D-glucose 1-phosphate(2-) <=> starch + phosphate  (intracellular)
   Genes: Chy400_0796
   KEGG R02111, R06185

17. R09995
   alpha,alpha-trehalose <=> starch  (intracellular)
   Genes: Chy400_1273 or Chy400_1275 or Chy400_3355
   KEGG R09995

18. Sucrose:1,4-alpha-D-glucan 4-alpha-D-glucosyltransferase, EC 2.4.1.4
   sucrose + linear maltodextrin <=> beta-D-fructofuranose + linear maltodextrin  (intracellular)
   Genes: Chy400_2740
   KEGG R01823, R06052

19. alpha-maltose 1-phosphate:(1->4)-alpha-D-glucan 4-alpha-D-maltosyltransferase, EC 2.4.99.16
   linear maltodextrin + phosphate <=> alpha-maltose 1-phosphate + linear maltodextrin  (intracellular)
   Genes: Chy400_1270
   KEGG R09994

20. beta-D-Glucose 1-phosphate 1,6-phosphomutase, EC 5.4.2.6
   beta-D-glucose 1-phosphate(2-) <=> beta-D-glucose 6-phosphate(2-)  (intracellular)
   Genes: Chy400_2177 or MetaCyc_GHIY_2205_MONOMER
   KEGG R02728

21. Maltose alpha-D-glucosylmutase, EC 5.4.99.16, 5.4.99.6
   alpha,alpha-trehalose <=> maltose  (intracellular)
   Genes: Chy400_1271
   KEGG R01557, R06218

22. UDP-glucose:NAD+ 6-oxidoreductase, EC 1.1.1.22
   H2O + UDP-D-glucose(2-) + 2 NAD(+) <=> 3 H(+) + 2 NADH(2-) + UDP-alpha-D-glucuronate(3-)  (intracellular)
   Genes: Chy400_3087 or MetaCyc_GHIY_3133_MONOMER
   KEGG R00286

23. 1,4-beta-D-Glucan glucohydrolase, EC 3.2.1.21
   H2O + Cellulose <=> beta-D-glucose + Cellulose  (intracellular)
   Genes: Chy400_0387 or Chy400_0406 or Chy400_1175 or Chy400_1177 or Chy400_1682 or Chy400_4178
   KEGG R02887, R06077

24. cellobiose glucohydrolase, EC 3.2.1.21
   H2O + cellobiose <=> 2 beta-D-glucose  (intracellular)
   Genes: Chy400_0387 or Chy400_0406 or Chy400_1175 or Chy400_1177 or Chy400_1682 or Chy400_4178
   KEGG R00026

25. 1,4-(1,3;1,4)-beta-D-Glucan 4-glucanohydrolase, EC 3.2.1.4, 3.2.1.91
   H2O + Cellulose <=> cellobiose + Cellulose  (intracellular)
   Genes: Chy400_1838
   KEGG R02886

26. UDP-glucose:glycogen 4-alpha-D-glucosyltransferase, EC 2.4.1.12
   UDP + Cellulose <=> UDP-D-glucose(2-) + Cellulose  (intracellular)
   Genes: Chy400_2108
   KEGG R02889, R06023

Genes: Chy400_2348, MetaCyc_GHIY_2377_MONOMER, Chy400_2528, Chy400_3451, Chy400_3087, MetaCyc_GHIY_3133_MONOMER, Chy400_0621, Chy400_0387, Chy400_0406, Chy400_1175, Chy400_1177, Chy400_1682, Chy400_4178, Chy400_2950, Chy400_2050, Chy400_1838, Chy400_2108, Chy400_1332, MetaCyc_GHIY_1351_MONOMER, Chy400_2723, Chy400_2724, MetaCyc_GHIY_2766_MONOMER, Chy400_1272, Chy400_2177, MetaCyc_GHIY_2205_MONOMER, Chy400_1271, Chy400_3804, Chy400_3434, Chy400_4186, Chy400_0796, Chy400_2740, Chy400_1270, Chy400_1273, Chy400_1275, Chy400_3355, MetaCyc_GHIY_1289_MONOMER, MetaCyc_GHIY_1669_MONOMER

Subsystem: Starch and sucrose metabolism